Energy Production and Conversion in an organism or community that the file does not name
Subsystem of SRR9220158.asm1 (Gibbons-Lab/2021_microbiome_course_data), a genome-scale metabolic model of an organism or community that the file does not name. It holds 11 reactions and 9 genes.
The model file names no subsystems; reactions are grouped by the subsystem or pathway that their identifiers have in BiGG, VMH, KEGG or MetaCyc, so a group may be only a fragment of its pathway.

- H2O + Salicin 6-phosphate <=> 2-(Hydroxymethyl)phenol + Beta D glucose 6 phosphate in the cytosol. Salicin 6-phosphate glucohydrolase, encoded by k141_114_84.
- Acetyl phosphate + H2O => Acetate + H+ + Phosphate in the cytosol. Acylphosphatase (2), encoded by k141_191_99.
- Acetate + ATP + CoA => Acetyl-CoA + AMP + Diphosphate in the cytosol. Acetyl-CoA synthetase, encoded by k141_181_64.
- Isocitrate + NADP+ <=> H+ + NADPH + Oxalosuccinate in the cytosol. Isocitrate:NADP+ oxidoreductase (decarboxylating), encoded by k141_216_14.
- H+ + Oxalosuccinate => 2-Oxoglutarate + CO2 in the cytosol. Oxalosuccinate carboxy-lyase (2-oxoglutarate-forming), encoded by k141_216_14.
- L-Lactate + Menaquinone 7 => Menaquinol 7 + Pyruvate in the cytosol. Lactate-quinone oxidoreductase, encoded by k141_144_41.
- H2O + Menaquinone 7 + Pyruvate => Acetate + CO2 + Menaquinol 7 in the cytosol. Pyruvate:menaquinone oxidoreductase, encoded by k141_219_76.
- L-Malate + Menaquinone 7 => Menaquinol 7 + Oxaloacetate in the cytosol. Malate dehydrogenase (menaquinone 7 as acceptor), encoded by k141_144_41.
- ATP + Sedoheptulose 7-phosphate => ADP + Sedoheptulose 1,7-bisphosphate + H+ in the cytosol. Phosphofructokinase (s7p), encoded by k141_71_83.
- Glyceraldehyde 3-phosphate + NAD+ + Phosphate => 3-Phospho-D-glyceroyl phosphate + NADH + H+ in the cytosol. Glyceraldehyde-3-phosphate dehydrogenase, encoded by k141_196_40.
- 3-Phospho-D-glyceroyl phosphate + NADPH + H+ => Glyceraldehyde 3-phosphate + NADP+ + Phosphate in the cytosol. Glyceraldehyde-3-phosphate dehydrogenase (NADP), encoded by k141_114_56.